iSG_2 (TrinhLab/ctherm-gem): Transport
Organism: an organism or community that the file does not name
39 reactions and 43 genes.
The model file names no subsystems; reactions are grouped by the subsystem or pathway that their identifiers have in BiGG, VMH, KEGG or MetaCyc, so a group may be only a fragment of its pathway.

1. ACP transport (ACPt)
   Apoprotein [cytosol] -> Apoprotein [extracellular]

2. L asparagine reversible transport via proton symport (ASNt2r)
   L-Asparagine [cytosol] + H+ [cytosol] <-> L-Asparagine [extracellular] + H+ [extracellular]
   Genes: CLO1313_RS04075 or CLO1313_RS04085 or CLO1313_RS15005 or CLO1313_RS15010

3. L aspartate reversible transport via proton symport (ASPt2r)
   L-Aspartate [cytosol] + H+ [cytosol] <-> L-Aspartate [extracellular] + H+ [extracellular]
   Genes: CLO1313_RS04075 or CLO1313_RS04085 or CLO1313_RS15005 or CLO1313_RS15010

4. Biomass transport (BIOt)
   Biomass [cytosol] -> Biomass [extracellular]

5. meso-Butanediol transport via passive diffusion (BTDt_M)
   meso-2,3-Butanediol [cytosol] <-> meso-2,3-Butanediol [extracellular]

6. (R,R)-Butanediol transport via passive diffusion (BTDt_RR)
   (R,R)-Butane-2,3-diol [cytosol] <-> (R,R)-Butane-2,3-diol [extracellular]

7. Oligo-cellulose (2) transport via ABC system (CEL2abc)
   ATP [cytosol] + Cellobiose [extracellular] + H2O [cytosol] -> ADP [cytosol] + Cellobiose [cytosol] + Phosphate [cytosol]
   Genes: CLO1313_RS14155 or CLO1313_RS12970 or CLO1313_RS00400 or CLO1313_RS09245

8. Oligo-cellulose (3) transport via ABC system (CEL3abc)
   ATP [cytosol] + Cellulose (n=3 repeating units) [extracellular] + H2O [cytosol] -> ADP [cytosol] + Cellulose (n=3 repeating units) [cytosol] + Phosphate [cytosol]
   Genes: CLO1313_RS09245 or CLO1313_RS00400 or CLO1313_RS14155 or CLO1313_RS06075

9. Oligo-cellulose (4) transport via ABC system (CEL4abc)
   ATP [cytosol] + Cellulose (n=4 repeating units) [extracellular] + H2O [cytosol] -> ADP [cytosol] + Cellulose (n=4 repeating units) [cytosol] + Phosphate [cytosol]
   Genes: CLO1313_RS00400 or CLO1313_RS14155 or CLO1313_RS06075

10. Oligo-cellulose (5) transport via ABC system (CEL5abc)
   ATP [cytosol] + Cellulose (n=5 repeating units) [extracellular] + H2O [cytosol] -> ADP [cytosol] + Cellulose (n=5 repeating units) [cytosol] + Phosphate [cytosol]
   Genes: CLO1313_RS00400 or CLO1313_RS14155 or CLO1313_RS06075

11. Oligo-cellulose (6) transport via ABC system (CEL6abc)
   ATP [cytosol] + Cellulose (n=6 repeating units) [extracellular] + H2O [cytosol] -> ADP [cytosol] + Cellulose (n=6 repeating units) [cytosol] + Phosphate [cytosol]
   Genes: CLO1313_RS00400 or CLO1313_RS14155 or CLO1313_RS06075

12. Ethanol transport out via proton antiport (ETOHt3)
   Ethanol [cytosol] + H+ [cytosol] <-> Ethanol [extracellular] + H+ [extracellular]

13. Iron (III) transport via ABC system (FE3abc), EC 3.6.3.30
   ATP [cytosol] + Fe3+ [extracellular] + H2O [cytosol] <-> ADP [cytosol] + Fe3+ [cytosol] + Phosphate [cytosol]
   Genes: CLO1313_RS12285 or CLO1313_RS09695 or CLO1313_RS01915 or CLO1313_RS02615 or CLO1313_RS08535 or CLO1313_RS08530 or CLO1313_RS00620 or CLO1313_RS12525 or CLO1313_RS08540 or CLO1313_RS04285 or CLO1313_RS02415

14. Formate transport in via proton symport (FORt2)
   Formate [cytosol] + H+ [cytosol] <-> Formate [extracellular] + H+ [extracellular]

15. Fumarate reversible transport via symport (FUMt2r)
   Fumarate [cytosol] + H+ [cytosol] <-> Fumarate [extracellular] + H+ [extracellular]

16. L glutamate reversible transport via proton symport (GLUt2r)
   L-Glutamate [cytosol] + H+ [cytosol] <-> L-Glutamate [extracellular] + H+ [extracellular]
   Genes: CLO1313_RS04080 or CLO1313_RS04085 or CLO1313_RS15005 or CLO1313_RS15010

17. H2O transport via diffusion (H20t)
   H2O [cytosol] <-> H2O [extracellular]

18. H2s transport (diffusion) (H2St1)
   Hydrogen sulfide [extracellular] <-> Hydrogen sulfide [cytosol]

19. Hydrogen transport (H2td)
   Hydrogen [cytosol] <-> Hydrogen [extracellular]

20. L histidine reversible transport via proton symport (HISt2r)
   H+ [cytosol] + L-Histidine [cytosol] <-> H+ [extracellular] + L-Histidine [extracellular]
   Genes: CLO1313_RS01085 or urtD or urtB or urtE or CLO1313_RS04085 or CLO1313_RS04285 or CLO1313_RS11790

21. L isoleucine reversible transport via proton symport (ILEt2r)
   H+ [cytosol] + L-Isoleucine [cytosol] <-> H+ [extracellular] + L-Isoleucine [extracellular]
   Genes: CLO1313_RS05445 or CLO1313_RS00405 or CLO1313_RS09255 or urtC or urtD or CLO1313_RS01535 or urtB or CLO1313_RS08535 or urtE or CLO1313_RS04085 or CLO1313_RS00620 or CLO1313_RS11900

22. Potassium ABC transporter (Kabc), EC 3.6.3.10, 3.6.3.12
   ADP [cytosol] + K+ [cytosol] + Phosphate [cytosol] <-> ATP [cytosol] + H2O [cytosol] + K+ [extracellular]

23. L leucinereversible transport via proton symport (LEUt2r)
   H+ [cytosol] + L-Leucine [cytosol] <-> H+ [extracellular] + L-Leucine [extracellular]
   Genes: urtB or CLO1313_RS00410 or CLO1313_RS11910 or CLO1313_RS12525 or urtD or urtE

24. D malate transport in via proton symport (MAL_Dt2)
   H+ [cytosol] + L-Malate [cytosol] <-> H+ [extracellular] + L-Malate [extracellular]

25. Magnesium transport via ABC system (MG2abc), EC 3.6.3.2
   ADP [cytosol] + Mg2+ [cytosol] + Phosphate [cytosol] <-> ATP [cytosol] + H2O [cytosol] + Mg2+ [extracellular]
   Genes: CLO1313_RS14675 or CLO1313_RS13085

26. Ammonia uptake via abc system (NH3tabc)
   ATP [cytosol] + H2O [cytosol] + Ammonia [extracellular] <-> ADP [cytosol] + Ammonia [cytosol] + Phosphate [cytosol]
   Genes: CLO1313_RS07070

27. Nicotinate D-ribonucleotide transport (NICRNTt)
   Nicotinate D-ribonucleotide [extracellular] <-> Nicotinate D-ribonucleotide [cytosol]

28. L phenylalanine reversible transport via proton symport (PHEt2r)
   H+ [cytosol] + L-Phenylalanine [cytosol] <-> H+ [extracellular] + L-Phenylalanine [extracellular]
   Genes: CLO1313_RS11790

29. Phosphate transport via ABC system (PIabc), EC 3.6.3.27
   ATP [cytosol] + H2O [cytosol] + Phosphate [extracellular] <-> ADP [cytosol] + 2 Phosphate [cytosol]
   Genes: CLO1313_RS02830

30. Pyroglutamate transport via passive diffusion (PYRGt)
   5-Oxoproline [cytosol] <-> 5-Oxoproline [extracellular]

31. L serine reversible transport via proton symport (SERt2r)
   H+ [cytosol] + L-Serine [cytosol] <-> H+ [extracellular] + L-Serine [extracellular]

32. Sulfate transport via ABC system (SULabc), EC 3.6.3.25
   ATP [cytosol] + H2O [cytosol] + Sulfate [extracellular] <-> ADP [cytosol] + Phosphate [cytosol] + Sulfate [cytosol]
   Genes: CLO1313_RS07445 or CLO1313_RS11865 or CLO1313_RS11855

33. L threonine reversible transport via proton symport (THRt2r)
   H+ [cytosol] + L-Threonine [cytosol] <-> H+ [extracellular] + L-Threonine [extracellular]
   Genes: urtB or CLO1313_RS00410 or CLO1313_RS11910 or urtD or urtE or CLO1313_RS09745

34. L tryptophan reversible transport via proton symport (TRYt2r)
   H+ [cytosol] + L-Tryptophan [cytosol] <-> H+ [extracellular] + L-Tryptophan [extracellular]

35. L tyrosine reversible transport via proton symport (TYRt2r)
   H+ [cytosol] + L-Tyrosine [cytosol] <-> H+ [extracellular] + L-Tyrosine [extracellular]

36. Glucose Equivalent secretion (T_c_to_e_m103_c)
   Glucose Eq 2 [cytosol] -> Glucose Eq 2 [extracellular]

37. Glucose Equivalent uptake (T_e_to_c_m101_c)
   Glucose Eq [extracellular] -> Glucose Eq [cytosol]

38. Urea transport via ABC system (UREAabc)
   ATP [cytosol] + H2O [cytosol] + Urea [extracellular] <-> ADP [cytosol] + Phosphate [cytosol] + Urea [cytosol]
   Genes: urtC or urtD or urtA or urtB or urtE

39. L valine reversible transport via proton symport (VALt2r)
   H+ [cytosol] + L-Valine [cytosol] <-> H+ [extracellular] + L-Valine [extracellular]
   Genes: urtB or CLO1313_RS00410 or CLO1313_RS11910 or urtD or urtE